Path2Models BMID000000140670: Lipoic acid metabolism
Organism: Salmonella gallinarum (strain 287/91 / NCTC 13346)
6 reactions and 4 genes.
The model assigns no subsystems; reactions are grouped by the KEGG pathway of their KEGG reaction, so a group may be only a fragment of its pathway. Arrows are two-way because the pipeline did not curate directions.

reaction | equation | compartment | EC | gene rule | PMID
MNXR60509_i: R07771 | AMP + a [lipoyl-carrier protein] N6-lipoyl-L-lysine <=> lipoyl-AMP(1-) + apoprotein | intracellular | 2.7.7.63 | SG4398 | -
MNXR8719_i: ATP:lipoate adenylyltransferase | H(+) + lipoate + ATP <=> diphosphate(3-) + lipoyl-AMP(1-) | intracellular | 2.7.7.63 | SG4398 or MetaCyc_GH9O_5743_MONOMER | -
MNXR60508_i: lipoyl-[acp]:protein N6-lipoyltransferase | holo-[acyl-carrier protein] + a [lipoyl-carrier protein] N6-lipoyl-L-lysine <=> Lipoyl-[acp] + apoprotein | intracellular | 2.3.1.181 | SG0639 | -
MNXR60507_i: octanoyl-[acp]:sulfur sulfurtransferase | 2 5'-deoxyadenosine + 2 L-methionine zwitterion + Lipoyl-[acp] <=> 2 S-adenosyl-L-methionine + 2 a sulfur acceptor + octanoyl-[acyl-carrier protein] | intracellular | 2.8.1.8 | SG0637 | -
MNXR60506_i: protein N6-(octanoyl)lysine:sulfur sulfurtransferase | 2 5'-deoxyadenosine + 2 L-methionine zwitterion + a [lipoyl-carrier protein] N6-lipoyl-L-lysine <=> 2 S-adenosyl-L-methionine + Protein N6-(octanoyl)lysine + 2 a sulfur acceptor | intracellular | 2.8.1.8 | SG0637 | -
MNXR48828_i: octanoyl-[acp]:protein N6-octanoyltransferase | apoprotein + octanoyl-[acyl-carrier protein] <=> Protein N6-(octanoyl)lysine + holo-[acyl-carrier protein] | intracellular | 2.3.1.181 | SG0639 | -

Genes: SG0637, SG0639, SG4398, MetaCyc_GH9O_5743_MONOMER